One subsystem of 2121.6 (emmamglass/ProbioticsAndWomensHealth), a genome-scale metabolic model of Metamycoplasma orale: 3 reactions and 5 genes.
The model file names no subsystems; reactions are grouped by the subsystem or pathway that their identifiers have in BiGG, VMH, KEGG or MetaCyc, so a group may be only a fragment of its pathway.
Identifiers like mgb:VO56_01340 are KEGG genes, often of other species, which seem to stand in for this genome's matching genes.

- D-fructose-6-phosphate + Glyceraldehyde3-phosphate <-> D-Xylulose5-phosphate + D-Erythrose4-phosphate in the cytosol. Transketolase, Putative (EC 2.2.1.1), encoded by mgb:VO56_01340 or mhyv:MHSN_02650.
- Glycerone-phosphate + D-Erythrose4-phosphate <-> Sedoheptulose 1,7-bisphosphate in the cytosol. Sedoheptulose 1,7-Bisphosphate D-Glyceraldehyde-3-Phosphate-Lyase (EC 4.1.2.-, 4.1.2.13), encoded by mhn:MHP168_014 or mpho:DA803_01295.
- 6-O-phosphonato-beta-D-fructofuranose + Phosphate -> H2O + Acetylphosphate + D-Erythrose4-phosphate in the cytosol. D-fructose-6-phosphate D-erythrose-4-phosphate-lyase (adding phosphate, acetyl-phosphate-forming) (EC 4.1.2.22), encoded by mhyv:MHSN_02795.

Subsystem: Carbon fixation in photosynthetic organisms